Arginine and proline metabolism - Francisella philomiragia subsp. philomiragia ATCC 25017
KEGG pathway fph00330
Organism: Francisella philomiragia subsp. philomiragia ATCC 25017 (Prokaryotes > Bacteria > other Gammaproteobacteria > Francisella)
Projected from a reference pathway through KEGG orthologs, so not all of it need apply to this organism.
Class: Metabolism > Amino acid metabolism

Proline biosynthesis, glutamate => proline (module M00015, complete in this genome)
1. L-Glutamate => L-Glutamyl 5-phosphate. ATP + L-Glutamate <=> ADP + L-Glutamyl 5-phosphate (R00239, EC 2.7.2.11). Catalysed by glutamate 5-kinase: Fphi_0609.
2. L-Glutamyl 5-phosphate => L-Glutamate 5-semialdehyde. L-Glutamate 5-semialdehyde + Orthophosphate + NADP+ <=> L-Glutamyl 5-phosphate + NADPH + H+ (R03313, EC 1.2.1.41). Catalysed by glutamate-5-semialdehyde dehydrogenase: Fphi_0608.
3. L-Glutamate 5-semialdehyde <=> (S)-1-Pyrroline-5-carboxylate. L-Glutamate 5-semialdehyde <=> (S)-1-Pyrroline-5-carboxylate + H2O (R03314). Non-enzymatic.
4. (S)-1-Pyrroline-5-carboxylate <=> L-Proline. L-Proline + NADP+ <=> (S)-1-Pyrroline-5-carboxylate + NADPH + H+ (R01251, EC 1.5.1.2). Catalysed by pyrroline-5-carboxylate reductase: Fphi_1208.

Proline degradation, proline => glutamate (module M00970, complete in this genome)
1. L-Proline => (S)-1-Pyrroline-5-carboxylate. L-Proline + Quinone <=> (S)-1-Pyrroline-5-carboxylate + Hydroquinone (R01253, EC 1.5.5.2). Catalysed by RHH-type transcriptional regulator, proline utilization regulon repressor / proline dehydrogenase / delta 1-pyrroline-5-carboxylate dehydrogenase: Fphi_1907.
2. (S)-1-Pyrroline-5-carboxylate <=> L-Glutamate 5-semialdehyde. L-Glutamate 5-semialdehyde <=> (S)-1-Pyrroline-5-carboxylate + H2O (R03314). Non-enzymatic.
3. L-Glutamate 5-semialdehyde => L-Glutamate. L-Glutamate 5-semialdehyde + NADP+ + H2O <=> L-Glutamate + NADPH + H+ (R13148, EC 1.2.1.88). Catalysed by RHH-type transcriptional regulator, proline utilization regulon repressor / proline dehydrogenase / delta 1-pyrroline-5-carboxylate dehydrogenase: Fphi_1907.

Proline metabolism (module M00972, partly present)
1. L-Ornithine <=> L-Glutamate 5-semialdehyde. L-Ornithine + 2-Oxoglutarate <=> L-Glutamate 5-semialdehyde + L-Glutamate (R00667, EC 2.6.1.13). Catalysed by ornithine--oxo-acid transaminase: Fphi_0554.
2. L-Glutamate 5-semialdehyde <=> (S)-1-Pyrroline-5-carboxylate. L-Glutamate 5-semialdehyde <=> (S)-1-Pyrroline-5-carboxylate + H2O (R03314). Non-enzymatic.
3. (S)-1-Pyrroline-5-carboxylate <=> L-Proline. L-Proline + NAD+ <=> (S)-1-Pyrroline-5-carboxylate + NADH + H+ (R01248, EC 1.5.1.2). Catalysed by pyrroline-5-carboxylate reductase: Fphi_1208. Alternatively: Reaction R01251 (Fphi_1208), as in step 4 of module M00015.
4. L-Proline => (S)-1-Pyrroline-5-carboxylate. Reaction R01253 (Fphi_1907), as in step 1 of module M00970.

Further reactions
L-Arginine => L-Ornithine. L-Arginine + H2O <=> L-Ornithine + Urea (R00551, EC 3.5.3.1). Catalysed by arginase: Fphi_1231.
L-Glutamate 5-semialdehyde => L-Glutamate. L-Glutamate 5-semialdehyde + NAD+ + H2O <=> L-Glutamate + NADH + H+ (R00245, EC 1.2.1.88). Catalysed by RHH-type transcriptional regulator, proline utilization regulon repressor / proline dehydrogenase / delta 1-pyrroline-5-carboxylate dehydrogenase: Fphi_1907.
(S)-1-Pyrroline-5-carboxylate => L-Glutamate. (S)-1-Pyrroline-5-carboxylate + NAD+ + 2 H2O <=> L-Glutamate + NADH + H+ (R00707, EC 1.2.1.88). Catalysed by RHH-type transcriptional regulator, proline utilization regulon repressor / proline dehydrogenase / delta 1-pyrroline-5-carboxylate dehydrogenase: Fphi_1907.
L-1-Pyrroline-3-hydroxy-5-carboxylate => Hydroxyproline. Hydroxyproline + NAD+ <=> L-1-Pyrroline-3-hydroxy-5-carboxylate + NADH + H+ (R03291, EC 1.5.1.2). Catalysed by pyrroline-5-carboxylate reductase: Fphi_1208.
L-1-Pyrroline-3-hydroxy-5-carboxylate => Hydroxyproline. Hydroxyproline + NADP+ <=> L-1-Pyrroline-3-hydroxy-5-carboxylate + NADPH + H+ (R03293, EC 1.5.1.2). Catalysed by pyrroline-5-carboxylate reductase: Fphi_1208.
L-4-Hydroxyglutamate semialdehyde => L-erythro-4-Hydroxyglutamate. L-erythro-4-Hydroxyglutamate + NADH + H+ <=> L-4-Hydroxyglutamate semialdehyde + NAD+ + H2O (R05051, EC 1.2.1.88). Catalysed by RHH-type transcriptional regulator, proline utilization regulon repressor / proline dehydrogenase / delta 1-pyrroline-5-carboxylate dehydrogenase: Fphi_1907.
L-erythro-4-Hydroxyglutamate => (4R)-4-Hydroxy-2-oxoglutarate. L-erythro-4-Hydroxyglutamate + 2-Oxoglutarate <=> (4R)-4-Hydroxy-2-oxoglutarate + L-Glutamate (R05052, EC 2.6.1.1). Catalysed by aspartate aminotransferase: Fphi_0015, Fphi_0426, Fphi_0882.
L-1-Pyrroline-3-hydroxy-5-carboxylate => L-erythro-4-Hydroxyglutamate. L-1-Pyrroline-3-hydroxy-5-carboxylate + NAD+ + 2 H2O <=> L-erythro-4-Hydroxyglutamate + NADH + H+ (R04444, EC 1.2.1.88). Catalysed by RHH-type transcriptional regulator, proline utilization regulon repressor / proline dehydrogenase / delta 1-pyrroline-5-carboxylate dehydrogenase: Fphi_1907.
L-1-Pyrroline-3-hydroxy-5-carboxylate => L-erythro-4-Hydroxyglutamate. L-1-Pyrroline-3-hydroxy-5-carboxylate + NADP+ + 2 H2O <=> L-erythro-4-Hydroxyglutamate + NADPH + H+ (R04445, EC 1.2.1.88). Catalysed by RHH-type transcriptional regulator, proline utilization regulon repressor / proline dehydrogenase / delta 1-pyrroline-5-carboxylate dehydrogenase: Fphi_1907.
L-Ornithine <=> L-Proline. L-Ornithine <=> L-Proline + Ammonia (R00671, EC 4.3.1.12). Catalysed by ornithine cyclodeaminase: Fphi_1230.
Peptide => L-Proline. Peptide + H2O <=> L-Proline + Peptide (R00135, EC 3.4.11.5). Catalysed by proline iminopeptidase: Fphi_0876.

Modules complete in this genome
Proline biosynthesis, glutamate => proline (M00015)
Proline degradation, proline => glutamate (M00970)
